Pathway: Fatty acid biosynthesis - Cereibacter sphaeroides 2.4.1
KEGG pathway rsp00061
Organism: Cereibacter sphaeroides 2.4.1 (Prokaryotes > Bacteria > Alphaproteobacteria > Cereibacter)
Projected from a reference pathway through KEGG orthologs, so not all of it need apply to this organism.
Class: Metabolism > Lipid metabolism

[Fatty acid biosynthesis, elongation (module M00083, complete in this genome)]
Step 1: Acetyl-[acyl-carrier protein] + Malonyl-[acyl-carrier protein] => Acetoacetyl-[acp]. Acetyl-[acyl-carrier protein] + Malonyl-[acyl-carrier protein] <=> Acetoacetyl-[acp] + CO2 + Acyl-carrier protein (R04355, EC 2.3.1.179, 2.3.1.41). Catalysed by 3-oxoacyl-[acyl-carrier-protein] synthase I: fabB (RSP_3177), RSP_3468; 3-oxoacyl-[acyl-carrier-protein] synthase II: fabF (RSP_2464).
Step 2: Acetoacetyl-[acp] <=> (3R)-3-Hydroxybutanoyl-[acyl-carrier protein]. (3R)-3-Hydroxybutanoyl-[acyl-carrier protein] + NADP+ <=> Acetoacetyl-[acp] + NADPH + H+ (R04533, EC 1.1.1.100). Catalysed by 3-oxoacyl-[acyl-carrier protein] reductase: RSP_0610, RSP_2371, fabG (RSP_2461), fabG1 (RSP_2538), RSP_3062, RSP_3440.
Step 3: (3R)-3-Hydroxybutanoyl-[acyl-carrier protein] <=> But-2-enoyl-[acyl-carrier protein]. (3R)-3-Hydroxybutanoyl-[acyl-carrier protein] <=> But-2-enoyl-[acyl-carrier protein] + H2O (R04428, EC 4.2.1.59). Catalysed by 3-hydroxyacyl-[acyl-carrier protein] dehydratase / trans-2-decenoyl-[acyl-carrier protein] isomerase: fabA (RSP_3178); 3-hydroxyacyl-[acyl-carrier-protein] dehydratase: fabZ (RSP_2712).
Step 4: But-2-enoyl-[acyl-carrier protein] <=> Butyryl-[acp]. Butyryl-[acp] + NAD+ <=> But-2-enoyl-[acyl-carrier protein] + NADH + H+ (R04429, EC 1.3.1.9). Catalysed by enoyl-[acyl-carrier protein] reductase I: RSP_1256, fabI1 (RSP_2344), fabI (RSP_3176). Alternatively: Butyryl-[acp] + NADP+ <=> But-2-enoyl-[acyl-carrier protein] + NADPH + H+ (R04430, EC 1.3.1.10). Catalysed by enoyl-[acyl-carrier protein] reductase I: RSP_1256, fabI1, fabI.
Step 5: Butyryl-[acp] + Malonyl-[acyl-carrier protein] => 3-Oxohexanoyl-[acp]. Butyryl-[acp] + Malonyl-[acyl-carrier protein] <=> 3-Oxohexanoyl-[acp] + CO2 + Acyl-carrier protein (R04952, EC 2.3.1.179, 2.3.1.41). Catalysed by 3-oxoacyl-[acyl-carrier-protein] synthase I: fabB, RSP_3468; 3-oxoacyl-[acyl-carrier-protein] synthase II: fabF.
Step 6: 3-Oxohexanoyl-[acp] <=> (3R)-3-Hydroxyhexanoyl-[acyl-carrier protein]. (3R)-3-Hydroxyhexanoyl-[acyl-carrier protein] + NADP+ <=> 3-Oxohexanoyl-[acp] + NADPH + H+ (R04953, EC 1.1.1.100). Catalysed by 3-oxoacyl-[acyl-carrier protein] reductase: RSP_0610, RSP_2371, fabG, fabG1, RSP_3062, RSP_3440.
Step 7: (3R)-3-Hydroxyhexanoyl-[acyl-carrier protein] <=> trans-Hex-2-enoyl-[acp]. (3R)-3-Hydroxyhexanoyl-[acyl-carrier protein] <=> trans-Hex-2-enoyl-[acp] + H2O (R04954, EC 4.2.1.59). Catalysed by 3-hydroxyacyl-[acyl-carrier protein] dehydratase / trans-2-decenoyl-[acyl-carrier protein] isomerase: fabA; 3-hydroxyacyl-[acyl-carrier-protein] dehydratase: fabZ.
Step 8: trans-Hex-2-enoyl-[acp] <=> Hexanoyl-[acp]. Hexanoyl-[acp] + NAD+ <=> trans-Hex-2-enoyl-[acp] + NADH + H+ (R04955, EC 1.3.1.9). Catalysed by enoyl-[acyl-carrier protein] reductase I: RSP_1256, fabI1, fabI. Alternatively: Hexanoyl-[acp] + NADP+ <=> trans-Hex-2-enoyl-[acp] + NADPH + H+ (R04956, EC 1.3.1.10). Catalysed by enoyl-[acyl-carrier protein] reductase I: RSP_1256, fabI1, fabI.
Step 9: Hexanoyl-[acp] + Malonyl-[acyl-carrier protein] => 3-Oxooctanoyl-[acp]. Hexanoyl-[acp] + Malonyl-[acyl-carrier protein] <=> 3-Oxooctanoyl-[acp] + CO2 + Acyl-carrier protein (R04957, EC 2.3.1.179, 2.3.1.41). Catalysed by 3-oxoacyl-[acyl-carrier-protein] synthase I: fabB, RSP_3468; 3-oxoacyl-[acyl-carrier-protein] synthase II: fabF.
Step 10: 3-Oxooctanoyl-[acp] <=> (3R)-3-Hydroxyoctanoyl-[acyl-carrier protein]. (3R)-3-Hydroxyoctanoyl-[acyl-carrier protein] + NADP+ <=> 3-Oxooctanoyl-[acp] + NADPH + H+ (R04536, EC 1.1.1.100). Catalysed by 3-oxoacyl-[acyl-carrier protein] reductase: RSP_0610, RSP_2371, fabG, fabG1, RSP_3062, RSP_3440.
Step 11: (3R)-3-Hydroxyoctanoyl-[acyl-carrier protein] <=> trans-Oct-2-enoyl-[acp]. (3R)-3-Hydroxyoctanoyl-[acyl-carrier protein] <=> trans-Oct-2-enoyl-[acp] + H2O (R04537, EC 4.2.1.59). Catalysed by 3-hydroxyacyl-[acyl-carrier protein] dehydratase / trans-2-decenoyl-[acyl-carrier protein] isomerase: fabA; 3-hydroxyacyl-[acyl-carrier-protein] dehydratase: fabZ.
Step 12: trans-Oct-2-enoyl-[acp] <=> Octanoyl-[acp]. Octanoyl-[acp] + NAD+ <=> trans-Oct-2-enoyl-[acp] + NADH + H+ (R04958, EC 1.3.1.9). Catalysed by enoyl-[acyl-carrier protein] reductase I: RSP_1256, fabI1, fabI. Alternatively: Octanoyl-[acp] + NADP+ <=> trans-Oct-2-enoyl-[acp] + NADPH + H+ (R04959, EC 1.3.1.10). Catalysed by enoyl-[acyl-carrier protein] reductase I: RSP_1256, fabI1, fabI.
Step 13: Octanoyl-[acp] + Malonyl-[acyl-carrier protein] => 3-Oxodecanoyl-[acp]. Octanoyl-[acp] + Malonyl-[acyl-carrier protein] <=> 3-Oxodecanoyl-[acp] + CO2 + Acyl-carrier protein (R04960, EC 2.3.1.179, 2.3.1.41). Catalysed by 3-oxoacyl-[acyl-carrier-protein] synthase I: fabB, RSP_3468; 3-oxoacyl-[acyl-carrier-protein] synthase II: fabF.
Step 14: 3-Oxodecanoyl-[acp] <=> (3R)-3-Hydroxydecanoyl-[acyl-carrier protein]. (3R)-3-Hydroxydecanoyl-[acyl-carrier protein] + NADP+ <=> 3-Oxodecanoyl-[acp] + NADPH (R04534, EC 1.1.1.100). Catalysed by 3-oxoacyl-[acyl-carrier protein] reductase: RSP_0610, RSP_2371, fabG, fabG1, RSP_3062, RSP_3440.
Step 15: (3R)-3-Hydroxydecanoyl-[acyl-carrier protein] <=> trans-Dec-2-enoyl-[acp]. (3R)-3-Hydroxydecanoyl-[acyl-carrier protein] <=> trans-Dec-2-enoyl-[acp] + H2O (R04535, EC 4.2.1.59). Catalysed by 3-hydroxyacyl-[acyl-carrier protein] dehydratase / trans-2-decenoyl-[acyl-carrier protein] isomerase: fabA; 3-hydroxyacyl-[acyl-carrier-protein] dehydratase: fabZ.
Step 16: trans-Dec-2-enoyl-[acp] <=> Decanoyl-[acp]. Decanoyl-[acp] + NAD+ <=> trans-Dec-2-enoyl-[acp] + NADH + H+ (R04961, EC 1.3.1.9). Catalysed by enoyl-[acyl-carrier protein] reductase I: RSP_1256, fabI1, fabI. Alternatively: Decanoyl-[acp] + NADP+ <=> trans-Dec-2-enoyl-[acp] + NADPH + H+ (R04962, EC 1.3.1.10). Catalysed by enoyl-[acyl-carrier protein] reductase I: RSP_1256, fabI1, fabI.
Step 17: Decanoyl-[acp] + Malonyl-[acyl-carrier protein] => 3-Oxododecanoyl-[acp]. Decanoyl-[acp] + Malonyl-[acyl-carrier protein] <=> 3-Oxododecanoyl-[acp] + CO2 + Acyl-carrier protein (R04963, EC 2.3.1.179, 2.3.1.41). Catalysed by 3-oxoacyl-[acyl-carrier-protein] synthase I: fabB, RSP_3468; 3-oxoacyl-[acyl-carrier-protein] synthase II: fabF.
Step 18: 3-Oxododecanoyl-[acp] <=> (3R)-3-Hydroxydodecanoyl-[acyl-carrier protein]. (3R)-3-Hydroxydodecanoyl-[acyl-carrier protein] + NADP+ <=> 3-Oxododecanoyl-[acp] + NADPH + H+ (R04964, EC 1.1.1.100). Catalysed by 3-oxoacyl-[acyl-carrier protein] reductase: RSP_0610, RSP_2371, fabG, fabG1, RSP_3062, RSP_3440.
Step 19: (3R)-3-Hydroxydodecanoyl-[acyl-carrier protein] <=> trans-Dodec-2-enoyl-[acp]. (3R)-3-Hydroxydodecanoyl-[acyl-carrier protein] <=> trans-Dodec-2-enoyl-[acp] + H2O (R04965, EC 4.2.1.59). Catalysed by 3-hydroxyacyl-[acyl-carrier protein] dehydratase / trans-2-decenoyl-[acyl-carrier protein] isomerase: fabA; 3-hydroxyacyl-[acyl-carrier-protein] dehydratase: fabZ.
Step 20: trans-Dodec-2-enoyl-[acp] <=> Dodecanoyl-[acyl-carrier protein]. Dodecanoyl-[acyl-carrier protein] + NAD+ <=> trans-Dodec-2-enoyl-[acp] + NADH + H+ (R04724, EC 1.3.1.9). Catalysed by enoyl-[acyl-carrier protein] reductase I: RSP_1256, fabI1, fabI. Alternatively: Dodecanoyl-[acyl-carrier protein] + NADP+ <=> trans-Dodec-2-enoyl-[acp] + NADPH + H+ (R04725, EC 1.3.1.10). Catalysed by enoyl-[acyl-carrier protein] reductase I: RSP_1256, fabI1, fabI.
Step 21: Dodecanoyl-[acyl-carrier protein] + Malonyl-[acyl-carrier protein] => 3-Oxotetradecanoyl-[acp]. Dodecanoyl-[acyl-carrier protein] + Malonyl-[acyl-carrier protein] <=> 3-Oxotetradecanoyl-[acp] + CO2 + Acyl-carrier protein (R04726, EC 2.3.1.179, 2.3.1.41). Catalysed by 3-oxoacyl-[acyl-carrier-protein] synthase I: fabB, RSP_3468; 3-oxoacyl-[acyl-carrier-protein] synthase II: fabF.
Step 22: 3-Oxotetradecanoyl-[acp] <=> (3R)-3-Hydroxytetradecanoyl-[acyl-carrier protein]. (3R)-3-Hydroxytetradecanoyl-[acyl-carrier protein] + NADP+ <=> 3-Oxotetradecanoyl-[acp] + NADPH + H+ (R04566, EC 1.1.1.100). Catalysed by 3-oxoacyl-[acyl-carrier protein] reductase: RSP_0610, RSP_2371, fabG, fabG1, RSP_3062, RSP_3440.
Step 23: (3R)-3-Hydroxytetradecanoyl-[acyl-carrier protein] <=> trans-Tetradec-2-enoyl-[acp]. (3R)-3-Hydroxytetradecanoyl-[acyl-carrier protein] <=> trans-Tetradec-2-enoyl-[acp] + H2O (R04568, EC 4.2.1.59). Catalysed by 3-hydroxyacyl-[acyl-carrier protein] dehydratase / trans-2-decenoyl-[acyl-carrier protein] isomerase: fabA; 3-hydroxyacyl-[acyl-carrier-protein] dehydratase: fabZ.
Step 24: trans-Tetradec-2-enoyl-[acp] <=> Tetradecanoyl-[acp]. Tetradecanoyl-[acp] + NAD+ <=> trans-Tetradec-2-enoyl-[acp] + NADH + H+ (R04966, EC 1.3.1.9). Catalysed by enoyl-[acyl-carrier protein] reductase I: RSP_1256, fabI1, fabI. Alternatively: Tetradecanoyl-[acp] + NADP+ <=> trans-Tetradec-2-enoyl-[acp] + NADPH + H+ (R04967, EC 1.3.1.10). Catalysed by enoyl-[acyl-carrier protein] reductase I: RSP_1256, fabI1, fabI.
Step 25: Tetradecanoyl-[acp] + Malonyl-[acyl-carrier protein] => 3-Oxohexadecanoyl-[acp]. Tetradecanoyl-[acp] + Malonyl-[acyl-carrier protein] <=> 3-Oxohexadecanoyl-[acp] + CO2 + Acyl-carrier protein (R04968, EC 2.3.1.179, 2.3.1.41). Catalysed by 3-oxoacyl-[acyl-carrier-protein] synthase I: fabB, RSP_3468; 3-oxoacyl-[acyl-carrier-protein] synthase II: fabF.
Step 26: 3-Oxohexadecanoyl-[acp] <=> (3R)-3-Hydroxypalmitoyl-[acyl-carrier protein]. (3R)-3-Hydroxypalmitoyl-[acyl-carrier protein] + NADP+ <=> 3-Oxohexadecanoyl-[acp] + NADPH + H+ (R04543, EC 1.1.1.100). Catalysed by 3-oxoacyl-[acyl-carrier protein] reductase: RSP_0610, RSP_2371, fabG, fabG1, RSP_3062, RSP_3440.
Step 27: (3R)-3-Hydroxypalmitoyl-[acyl-carrier protein] <=> trans-Hexadec-2-enoyl-[acp]. (3R)-3-Hydroxypalmitoyl-[acyl-carrier protein] <=> trans-Hexadec-2-enoyl-[acp] + H2O (R04544, EC 4.2.1.59). Catalysed by 3-hydroxyacyl-[acyl-carrier protein] dehydratase / trans-2-decenoyl-[acyl-carrier protein] isomerase: fabA; 3-hydroxyacyl-[acyl-carrier-protein] dehydratase: fabZ.
Step 28: trans-Hexadec-2-enoyl-[acp] <=> Hexadecanoyl-[acp]. Hexadecanoyl-[acp] + NAD+ <=> trans-Hexadec-2-enoyl-[acp] + NADH + H+ (R04969, EC 1.3.1.9). Catalysed by enoyl-[acyl-carrier protein] reductase I: RSP_1256, fabI1, fabI. Alternatively: Hexadecanoyl-[acp] + NADP+ <=> trans-Hexadec-2-enoyl-[acp] + NADPH + H+ (R04970, EC 1.3.1.10). Catalysed by enoyl-[acyl-carrier protein] reductase I: RSP_1256, fabI1, fabI.

[Fatty acid biosynthesis, initiation (module M00082, complete in this genome)]
Step 1: Acetyl-CoA <=> Malonyl-CoA. ATP + Acetyl-CoA + HCO3- <=> ADP + Orthophosphate + Malonyl-CoA (R00742, EC 6.4.1.2). Catalysed by acetyl-CoA carboxylase, biotin carboxylase subunit: accC (RSP_0191); acetyl-CoA carboxylase carboxyl transferase subunit alpha: accA (RSP_1772); acetyl-CoA carboxylase carboxyl transferase subunit beta: accD (RSP_0929); acetyl-CoA carboxylase biotin carboxyl carrier protein: accB (RSP_0190).
Step 2: Malonyl-CoA => Malonyl-[acyl-carrier protein]. Malonyl-CoA + Acyl-carrier protein <=> CoA + Malonyl-[acyl-carrier protein] (R01626, EC 2.3.1.39). Catalysed by [acyl-carrier-protein] S-malonyltransferase: fabD (RSP_2682).
Step 3: From the substrate of step 1: Acetyl-CoA => Acetyl-[acyl-carrier protein]. Reaction R01624. No gene is listed for this step.
Step 4: Acetyl-[acyl-carrier protein] + Malonyl-[acyl-carrier protein] => Acetoacetyl-[acp]. Reaction R04355 (fabB, RSP_3468, fabF), as in step 1 of module M00083.
* Alternative to steps 3-4: Acetyl-CoA + Malonyl-[acyl-carrier protein] => Acetoacetyl-[acp]. Acetyl-CoA + Malonyl-[acyl-carrier protein] <=> Acetoacetyl-[acp] + CoA + CO2 (R10707, EC 2.3.1.180). Catalysed by 3-oxoacyl-[acyl-carrier-protein] synthase III: fabH (RSP_2612).

[Further reactions]
* Hexadecanoic acid => Palmitoyl-CoA. ATP + Hexadecanoic acid + CoA <=> AMP + Palmitoyl-CoA + Diphosphate (R01280, EC 6.2.1.3). Catalysed by long-chain-fatty-acid---CoA ligase: RSP_2279.
* Acyl-[acyl-carrier protein] + Malonyl-[acyl-carrier protein] => 3-Oxoacyl-[acyl-carrier protein]. Acyl-[acyl-carrier protein] + Malonyl-[acyl-carrier protein] <=> 3-Oxoacyl-[acyl-carrier protein] + CO2 + Acyl-carrier protein (R02768, EC 2.3.1.179, 2.3.1.41). Catalysed by 3-oxoacyl-[acyl-carrier-protein] synthase I: fabB, RSP_3468; 3-oxoacyl-[acyl-carrier-protein] synthase II: fabF.
* 3-Oxoacyl-[acyl-carrier protein] <=> (3R)-3-Hydroxyacyl-[acyl-carrier protein]. (3R)-3-Hydroxyacyl-[acyl-carrier protein] + NADP+ <=> 3-Oxoacyl-[acyl-carrier protein] + NADPH + H+ (R02767, EC 1.1.1.100). Catalysed by 3-oxoacyl-[acyl-carrier protein] reductase: RSP_0610, RSP_2371, fabG, fabG1, RSP_3062, RSP_3440.
* (3R)-3-Hydroxyacyl-[acyl-carrier protein] <=> trans-2,3-Dehydroacyl-[acyl-carrier protein]. (3R)-3-Hydroxyacyl-[acyl-carrier protein] <=> trans-2,3-Dehydroacyl-[acyl-carrier protein] + H2O (R10208, EC 4.2.1.59). Catalysed by 3-hydroxyacyl-[acyl-carrier protein] dehydratase / trans-2-decenoyl-[acyl-carrier protein] isomerase: fabA; 3-hydroxyacyl-[acyl-carrier-protein] dehydratase: fabZ.
* trans-2,3-Dehydroacyl-[acyl-carrier protein] <=> Acyl-[acyl-carrier protein]. Acyl-[acyl-carrier protein] + NAD+ <=> trans-2,3-Dehydroacyl-[acyl-carrier protein] + NADH + H+ (R01403, EC 1.3.1.9). Catalysed by enoyl-[acyl-carrier protein] reductase I: RSP_1256, fabI1, fabI.
* trans-2,3-Dehydroacyl-[acyl-carrier protein] <=> Acyl-[acyl-carrier protein]. Acyl-[acyl-carrier protein] + NADP+ <=> trans-2,3-Dehydroacyl-[acyl-carrier protein] + NADPH + H+ (R01404, EC 1.3.1.10). Catalysed by enoyl-[acyl-carrier protein] reductase I: RSP_1256, fabI1, fabI.
* Hexadecanoyl-[acp] + Malonyl-[acyl-carrier protein] => 3-Oxostearoyl-[acp]. Hexadecanoyl-[acp] + Malonyl-[acyl-carrier protein] <=> 3-Oxostearoyl-[acp] + Acyl-carrier protein + CO2 (R07762, EC 2.3.1.179, 2.3.1.41). Catalysed by 3-oxoacyl-[acyl-carrier-protein] synthase I: fabB, RSP_3468; 3-oxoacyl-[acyl-carrier-protein] synthase II: fabF.
* 3-Oxostearoyl-[acp] <=> (3R)-3-Hydroxyoctadecanoyl-[acyl-carrier protein]. 3-Oxostearoyl-[acp] + NADPH + H+ <=> (3R)-3-Hydroxyoctadecanoyl-[acyl-carrier protein] + NADP+ (R07763, EC 1.1.1.100). Catalysed by 3-oxoacyl-[acyl-carrier protein] reductase: RSP_0610, RSP_2371, fabG, fabG1, RSP_3062, RSP_3440.
* (3R)-3-Hydroxyoctadecanoyl-[acyl-carrier protein] <=> (2E)-Octadecenoyl-[acp]. (3R)-3-Hydroxyoctadecanoyl-[acyl-carrier protein] <=> (2E)-Octadecenoyl-[acp] + H2O (R07764, EC 2.3.1.-, 4.2.1.-). Catalysed by 3-hydroxyacyl-[acyl-carrier-protein] dehydratase: fabZ.
* (2E)-Octadecenoyl-[acp] <=> Octadecanoyl-[acyl-carrier protein]. (2E)-Octadecenoyl-[acp] + NADH + H+ <=> Octadecanoyl-[acyl-carrier protein] + NAD+ (R07765, EC 1.3.1.9). Catalysed by enoyl-[acyl-carrier protein] reductase I: RSP_1256, fabI1, fabI.
* trans-Dec-2-enoyl-[acp] <=> cis-Dec-3-enoyl-[acp] (R07639, EC 5.3.3.14). Catalysed by 3-hydroxyacyl-[acyl-carrier protein] dehydratase / trans-2-decenoyl-[acyl-carrier protein] isomerase: fabA.
* Long-chain fatty acid => Long-chain acyl-CoA. ATP + Long-chain fatty acid + CoA <=> AMP + Diphosphate + Long-chain acyl-CoA (R00390, EC 6.2.1.3). Catalysed by long-chain-fatty-acid---CoA ligase: RSP_2279.

[Other genes on the map]
* RSP_1534: putative acyl carrier protein [K02078]
* acpP (RSP_2463): acyl carrier protein [K02078]
* acpP1 (RSP_2776): Acyl carrier protein, AcpP [K02078]

[Modules complete in this genome]
* beta-Oxidation, acyl-CoA synthesis (M00086)
* Fatty acid biosynthesis, initiation (M00082)
* Fatty acid biosynthesis, elongation (M00083)
